SRR9274852.asm1 (Gibbons-Lab/2021_microbiome_course_data): Nitrogen metabolism
Organism: an organism or community that the file does not name
6 reactions and 3 genes.
The model file names no subsystems; reactions are grouped by the subsystem or pathway that their identifiers have in BiGG, VMH, KEGG or MetaCyc, so a group may be only a fragment of its pathway.

1. Allantoinase, EC 3.5.2.5
   Allantoin + H2O → Allantoate + H+  (cytosol)
   Rhea 30819, 30820; MetaNetX MNXR95769

2. Carboxylic acid dissociation
   CO2 + H2O ⇌ Carbonic acid  (cytosol)
   Genes: k141_41_175
   MetaNetX MNXR138493

3. Nitrite Reductase (Ubiquinole-8, periplasm)
   2 H+ [periplasm] + Nitrite [periplasm] + 3 Ubiquinol-8 [cytosol] → 2 H2O [periplasm] + Ammonium [periplasm] + 3 Ubiquinone-8 [cytosol]
   Rhea 29155, 29156; MetaNetX MNXR102064

4. Ureidoglycolate hydrolase, EC 3.5.1.116, 3.5.3.19
   H2O + 2 H+ + (-)-Ureidoglycolate → CO2 + Glyoxylate + 2 Ammonium  (cytosol)
   Rhea 19809, 19810; KEGG R00469; MetaNetX MNXR105091

5. Glutamate dehydrogenase (NAD), EC 1.4.1.2, 1.4.1.3, 1.4.1.4
   L-Glutamate + H2O + NAD+ ⇌ 2-Oxoglutarate + 2 H+ + NADH + Ammonia  (cytosol)
   Genes: k141_41_188
   Rhea 15133, 15134; KEGG R00243; MetaNetX MNXR100085

6. L-glutamate ferredoxin oxidoreductase, EC 1.4.7.1
   2-Oxoglutarate + 2 Reduced ferredoxin + L-Glutamine + 2 H+ → 2 Oxidized ferredoxin + 2 L-Glutamate  (cytosol)
   Genes: k141_35_11
   KEGG R00021; MetaNetX MNXR100245

Genes: k141_41_188, k141_35_11, k141_41_175